Clostridium difficile 630 (csbl/Jenior_CdifficileGENRE_2021): D-Glutamine and D-glutamate metabolism
Organism: Clostridioides difficile 630
3 reactions and 4 genes.
The model file names no subsystems; reactions are grouped by the subsystem or pathway that their identifiers have in BiGG, VMH, KEGG or MetaCyc, so a group may be only a fragment of its pathway.

1. glutamate racemase (rxn00193_c), EC 5.1.1.3
   L-Glutamate <-> D-Glutamate  (cytosol)
   Genes: 272563_._8_._peg_._3732 or 272563_._8_._peg_._2715

2. D-glutamate hydro-lyase (cyclizing; 5-oxo-D-proline-forming) (rxn01157_c), EC 4.2.1.48
   D-Glutamate <-> H2O + 5-Oxo-D-proline  (cytosol)
   Genes: 272563_._8_._peg_._1927

3. UDP-N-acetylmuramoyl-L-alanine:D-glutamate ligase(ADP-forming) (rxn02008_c), EC 6.3.2.9
   ATP + D-Glutamate + UDP-N-acetylmuramoyl-L-alanine -> ADP + Phosphate + H+ + UDP-N-acetylmuramoyl-L-alanyl-D-glutamate  (cytosol)
   Genes: 272563_._8_._peg_._2777

Genes: 272563_._8_._peg_._1927, 272563_._8_._peg_._2777, 272563_._8_._peg_._3732, 272563_._8_._peg_._2715